n-Phenylalkanoic acid degradation in Agrobacterium fabrum str. C58
Subsystem of Agrobacterium tumefaciens str. C58 SEED model (ModelSEED/ProjectNotebooks), a genome-scale metabolic model of Agrobacterium fabrum str. C58. It holds 8 reactions and 10 genes.

reaction | equation | compartment | EC | gene rule | PMID
rxn03248: Hexanoyl-CoA:acetyl-CoA C-acyltransferase | Acetyl-CoA + Hexanoyl-CoA <=> CoA + 3-Oxooctanoyl-CoA | cytosol | 2.3.1.16 | peg.1394 or peg.2058 or peg.4586 | -
rxn06510: Lauroyl-CoA:acetyl-CoA C-acyltransferase | Acetyl-CoA + Lauroyl-CoA <=> CoA + 3-Oxotetradecanoyl-CoA | cytosol | 2.3.1.16 | peg.1394 or peg.2058 or peg.4586 | -
rxn00947: Palmitate:CoA ligase (AMP-forming) | ATP + CoA + H+ + Palmitate => PPi + AMP + Palmitoyl-CoA | cytosol | 6.2.1.3 | peg.1823 or peg.2719 or peg.4301 or peg.4585 or peg.858 | -
rxn02804: myristoyl-CoA:acetylCoA C-myristoyltransferase | Acetyl-CoA + Myristoyl-CoA <=> CoA + 3-Oxopalmitoyl-CoA | cytosol | 2.3.1.16 | peg.1394 or peg.2058 or peg.4586 | -
rxn00874: Acetyl-CoA:acetyl-CoA C-acetyltransferase | Acetyl-CoA + Butyryl-CoA <=> CoA + 3-Oxohexanoyl-CoA | cytosol | 2.3.1.9 | peg.1394 or peg.2058 or peg.3870 or peg.4370 or peg.4586 | -
rxn03243: Decanoyl-CoA:acetyl-CoA C-acyltransferase | Acetyl-CoA + Decanoyl-CoA <=> CoA + 3-Oxododecanoyl-CoA | cytosol | 2.3.1.16 | peg.1394 or peg.2058 or peg.4586 | -
rxn00178: Acetyl-CoA:acetyl-CoA C-acetyltransferase | 2 Acetyl-CoA <=> CoA + Acetoacetyl-CoA | cytosol | 2.3.1.9 | peg.1394 or peg.2058 or peg.3870 or peg.4370 or peg.4586 | -
rxn02680: Octanoyl-CoA:acetyl-CoA C-acyltransferase | Acetyl-CoA + Octanoyl-CoA <=> CoA + 3-Oxodecanoyl-CoA | cytosol | 2.3.1.16 | peg.1394 or peg.2058 or peg.4586 | -